Pentose phosphate pathway in Streptococcus mutans U138
Subsystem of AGORA2 Streptococcus mutans U138, a genome-scale metabolic model of Streptococcus mutans U138, version 2.01. It holds 14 reactions and 20 genes.

- Sedoheptulose + ATP <-> Sedoheptulose 1-phosphate + ADP + proton in the cytosol. ATP:Sedoheptulose 1-Phosphotransferase (EC 2.7.1.3), encoded by SMU60_RS07560. KEGG R03819.
- alpha-D-Ribose 1-phosphate <-> alpha-D-Ribose 5-phosphate in the cytosol. Phosphopentomutase (EC 5.4.2.-, 5.4.2.2, 5.4.2.7), encoded by SMU60_RS08215 or WP_002282453.1. MetaNetX MNXR103115.
- ATP + alpha-D-Ribose 5-phosphate <-> AMP + proton + 5-Phospho-alpha-D-ribose 1-diphosphate in the cytosol. Phosphoribosylpyrophosphate Synthetase (EC 2.7.6.1), encoded by SMU60_RS00805 or SMU60_RS07220. MetaNetX MNXR103215.
- alpha-D-Ribose 5-phosphate <-> D-ribulose 5-phosphate(2-) in the cytosol. Ribose-5-Phosphate Isomerase (EC 5.3.1.6), encoded by SMU60_RS08210 or WP_002282454.1. MetaNetX MNXR104084.
- D-ribulose 5-phosphate(2-) <-> D-xylulose 5-phosphate(2-) in the cytosol. Ribulose 5-Phosphate 3-Epimerase (EC 5.1.3.1), encoded by (WP_002264901.1 or SMU60_RS03440) or (WP_002264623.1 or SMU60_RS05380). KEGG R01529; MetaNetX MNXR104083.
- alpha-D-Ribose 5-phosphate + D-xylulose 5-phosphate(2-) <-> Glyceraldehyde 3-phosphate + Sedoheptulose 7-phosphate in the cytosol. Transketolase (EC 2.2.1.1), encoded by WP_002263527.1 or SMU60_RS04735. MetaNetX MNXR104868.
- 2-deoxy-D-ribose 5-phosphate(2-) <-> Acetaldehyde + Glyceraldehyde 3-phosphate in the cytosol. 2-Deoxy-D-ribose-5-phosphate acetaldehyde-lyase (EC 4.1.2.4), encoded by SMU60_RS07545. MetaNetX MNXR50871.
- Glyceraldehyde 3-phosphate + Sedoheptulose 7-phosphate <-> D-Erythrose 4-phosphate + D-Fructose 6-phosphate in the cytosol. Transaldolase (EC 2.2.1.2), encoded by SMU60_RS01010 or (I6L88_RS07820 [WP_002262762.1] or WP_002282790.1). KEGG R01827; MetaNetX MNXR104715.
- Sedoheptulose 1,7-bisphosphate <-> Dihydroxyacetone phosphate + D-Erythrose 4-phosphate in the cytosol. Sedoheptulose 1,7-bisphosphate D-glyceraldehyde-3-phosphate-lyase (EC 4.1.2.13), encoded by SMU60_RS00910 or SMU60_RS00390. MetaNetX MNXR2186.
- D-Erythrose 4-phosphate + D-xylulose 5-phosphate(2-) <-> D-Fructose 6-phosphate + Glyceraldehyde 3-phosphate in the cytosol. Transketolase (EC 2.2.1.1), encoded by SMU60_RS04735 or WP_002263527.1. KEGG R01830; MetaNetX MNXR104869.
- ATP + Sedoheptulose 7-phosphate -> ADP + proton + Sedoheptulose 1,7-bisphosphate in the cytosol. ATPSedoheptulose 7-phosphate 1-phosphotransferase (EC 2.7.1.11), encoded by SMU60_RS07845. MetaNetX MNXR4174.
- Nicotinamide adenine dinucleotide + xylitol <-> proton + Nicotinamide adenine dinucleotide - reduced + D-xylulose in the cytosol. Xylitol Dehydrogenase (D-Xyulose-Forming) (EC 1.1.1.9), no gene assigned. MetaNetX MNXR84426.
- ATP + D-xylulose -> ADP + proton + D-xylulose 5-phosphate(2-) in the cytosol. Xylulokinase (EC 2.7.1.17), no gene assigned. KEGG R01639; MetaNetX MNXR105255.
- 2-Deoxy-D-ribose 1-phosphate <-> 2-deoxy-D-ribose 5-phosphate(2-) in the cytosol. 2-Deoxy-D-Ribose 1-Phosphate 1, 5-Phosphomutase Ec:5.4.2.7, encoded by WP_002282453.1 or SMU60_RS08215. MetaNetX MNXR4396.

Genes: SMU60_RS07545, SMU60_RS00910, SMU60_RS00390, SMU60_RS07560, SMU60_RS07845, SMU60_RS08215, WP_002282453.1, SMU60_RS00805, SMU60_RS07220, WP_002264901.1, SMU60_RS03440, WP_002264623.1, SMU60_RS05380, SMU60_RS08210, WP_002282454.1, SMU60_RS01010, I6L88_RS07820, WP_002282790.1, WP_002263527.1, SMU60_RS04735